A KEGG organism pathway
Organism: Rhodobacter capsulatus (Prokaryotes > Bacteria > Alphaproteobacteria > Rhodobacter) (part 3 of 8)
Derived from the reference map by orthology, which does not show that the pathway is active here.

[Reaction sequence 27]
2) (8S)-3',8-Cyclo-7,8-dihydroguanosine 5'-triphosphate <=> Precursor Z. (8S)-3',8-Cyclo-7,8-dihydroguanosine 5'-triphosphate + H2O <=> Precursor Z + Diphosphate (R11372, EC 4.6.1.17). Catalysed by cyclic pyranopterin monophosphate synthase: moaC1 (RCAP_rcc02360), moaC2 (RCAP_rcc02840).
3) Precursor Z <=> Molybdopterin. Precursor Z + 2 Thiocarboxy-[sulfur-carrier protein] <=> Molybdopterin + 2 Sulfur-carrier protein (R09395, EC 2.8.1.12). Catalysed by molybdopterin synthase catalytic subunit: moaE (RCAP_rcc03038).
4) Molybdopterin <=> Adenylated molybdopterin. ATP + Molybdopterin <=> Diphosphate + Adenylated molybdopterin (R09726, EC 2.7.7.75). Catalysed by molybdopterin adenylyltransferase: mogA (RCAP_rcc00209).
5) Adenylated molybdopterin <=> Molybdoenzyme molybdenum cofactor. Adenylated molybdopterin + Molybdate <=> Molybdoenzyme molybdenum cofactor + AMP + H2O (R09735, EC 2.10.1.1). Catalysed by molybdopterin molybdotransferase: moeA (RCAP_rcc00622).

[Reaction sequence 28]
1) IMP <=> N6-(1,2-Dicarboxyethyl)-AMP. GTP + IMP + L-Aspartate <=> GDP + Orthophosphate + N6-(1,2-Dicarboxyethyl)-AMP (R01135, EC 6.3.4.4). Catalysed by adenylosuccinate synthase: purA (RCAP_rcc00752).
2) N6-(1,2-Dicarboxyethyl)-AMP <=> AMP. N6-(1,2-Dicarboxyethyl)-AMP <=> Fumarate + AMP (R01083, EC 4.3.2.2). Catalysed by adenylosuccinate lyase: purB.
3) AMP <=> ADP. ATP + AMP <=> 2 ADP (R00127, EC 2.7.4.3). Catalysed by adenylate kinase: adk (RCAP_rcc00323).
4) ADP <=> ATP. ATP + NDP <=> ADP + Nucleoside triphosphate (R00331, EC 2.7.4.6). Catalysed by nucleoside-diphosphate kinase: ndk.

[Reaction sequence 29]
1) Tetrahydrofolate <=> 5,10-Methylenetetrahydrofolate. 5,10-Methylenetetrahydrofolate + Glycine + H2O <=> Tetrahydrofolate + L-Serine (R00945, EC 2.1.2.1). Catalysed by glycine hydroxymethyltransferase: glyA (RCAP_rcc00438).
2) 5,10-Methylenetetrahydrofolate <=> 5,10-Methenyltetrahydrofolate. 5,10-Methylenetetrahydrofolate + NADP+ <=> 5,10-Methenyltetrahydrofolate + NADPH (R01220, EC 1.5.1.5). Catalysed by methylenetetrahydrofolate dehydrogenase (NADP+) / methenyltetrahydrofolate cyclohydrolase: folD1 (RCAP_rcc02135), folD2 (RCAP_rcc03188).
3) 5,10-Methenyltetrahydrofolate <=> 10-Formyltetrahydrofolate. 5,10-Methenyltetrahydrofolate + H2O <=> 10-Formyltetrahydrofolate + H+ (R01655, EC 3.5.4.9). Catalysed by methylenetetrahydrofolate dehydrogenase (NADP+) / methenyltetrahydrofolate cyclohydrolase: folD1, folD2.
4) 10-Formyltetrahydrofolate <=> Tetrahydrofolate. Tetrahydrofolate + Formate + ATP <=> ADP + Orthophosphate + 10-Formyltetrahydrofolate (R00943, EC 6.3.4.3). Catalysed by formate--tetrahydrofolate ligase: fhs (RCAP_rcc03190).

[Reaction sequence 30]
1) beta-D-Glucose 6-phosphate <=> D-Glucono-1,5-lactone 6-phosphate. beta-D-Glucose 6-phosphate + NADP+ <=> D-Glucono-1,5-lactone 6-phosphate + NADPH + H+ (R02736, EC 1.1.1.363, 1.1.1.49). Catalysed by glucose-6-phosphate 1-dehydrogenase: zwf (RCAP_rcc02408).
2) D-Glucono-1,5-lactone 6-phosphate <=> 6-Phospho-D-gluconate. D-Glucono-1,5-lactone 6-phosphate + H2O <=> 6-Phospho-D-gluconate (R02035, EC 3.1.1.31). Catalysed by 6-phosphogluconolactonase: pgl (RCAP_rcc02407).
3) 6-Phospho-D-gluconate <=> 2-Dehydro-3-deoxy-6-phospho-D-gluconate. 6-Phospho-D-gluconate <=> 2-Dehydro-3-deoxy-6-phospho-D-gluconate + H2O (R02036, EC 4.2.1.12). Catalysed by phosphogluconate dehydratase: edd (RCAP_rcc02411).
4) 2-Dehydro-3-deoxy-6-phospho-D-gluconate <=> D-Glyceraldehyde 3-phosphate + Pyruvate (R05605, EC 4.1.2.14). Catalysed by 2-dehydro-3-deoxyphosphogluconate aldolase / (4S)-4-hydroxy-2-oxoglutarate aldolase: eda (RCAP_rcc02412).

[Reaction sequence 31]
1) Glycine + Lipoylprotein <=> [Protein]-S8-aminomethyldihydrolipoyllysine + CO2 (R03425, EC 1.4.4.2). Catalysed by glycine cleavage system P protein (glycine dehydrogenase): gcvP (RCAP_rcc01144).
2) [Protein]-S8-aminomethyldihydrolipoyllysine + Tetrahydrofolate <=> Dihydrolipoylprotein + 5,10-Methylenetetrahydrofolate + Ammonia (R04125, EC 2.1.2.10). Catalysed by glycine cleavage system T protein (aminomethyltransferase): gcvT1 (RCAP_rcc01142).
3) Dihydrolipoylprotein <=> Lipoylprotein. Dihydrolipoylprotein + NAD+ <=> Lipoylprotein + NADH + H+ (R03815, EC 1.8.1.4). Catalysed by dihydrolipoyl dehydrogenase: lpdA1, lpdA2.
4) From the substrate of step 2: Glycine + Tetrahydrofolate <=> Ammonia + 5,10-Methylenetetrahydrofolate. Glycine + Tetrahydrofolate + NAD+ <=> 5,10-Methylenetetrahydrofolate + Ammonia + CO2 + NADH + H+ (R01221, EC 1.4.1.27). Catalysed by glycine cleavage system P protein (glycine dehydrogenase): gcvP; dihydrolipoyl dehydrogenase: lpdA1, lpdA2; glycine cleavage system T protein (aminomethyltransferase): gcvT1; glycine cleavage system H protein: gcvH (RCAP_rcc01143).

[Reaction sequence 32]
1) 3-Methyl-2-oxobutanoic acid + Acetyl-CoA <=> alpha-Isopropylmalate. alpha-Isopropylmalate + CoA <=> Acetyl-CoA + 3-Methyl-2-oxobutanoic acid + H2O (R01213, EC 2.3.3.13). Catalysed by 2-isopropylmalate synthase: leuA (RCAP_rcc01363), RCAP_rcc01756.
2) alpha-Isopropylmalate => (2R,3S)-3-Isopropylmalate. alpha-Isopropylmalate <=> 2-Isopropylmaleate + H2O (R03968, EC 4.2.1.33). Catalysed by 3-isopropylmalate/(R)-2-methylmalate dehydratase large subunit: leuC (RCAP_rcc00081); 3-isopropylmalate/(R)-2-methylmalate dehydratase small subunit: leuD (RCAP_rcc00082). Then: (2R,3S)-3-Isopropylmalate <=> 2-Isopropylmaleate + H2O (R04001, EC 4.2.1.33). Catalysed by 3-isopropylmalate/(R)-2-methylmalate dehydratase large subunit: leuC; 3-isopropylmalate/(R)-2-methylmalate dehydratase small subunit: leuD.
3) (2R,3S)-3-Isopropylmalate <=> 4-Methyl-2-oxopentanoate. (2R,3S)-3-Isopropylmalate + NAD+ <=> (2S)-2-Isopropyl-3-oxosuccinate + NADH + H+ (R04426, EC 1.1.1.85). Catalysed by 3-isopropylmalate dehydrogenase: leuB (RCAP_rcc00085). Then: 4-Methyl-2-oxopentanoate + CO2 <=> (2S)-2-Isopropyl-3-oxosuccinate (R01652). Non-enzymatic.

[Reaction sequence 33 (genes listed for only part of it)]
1) Acetyl-CoA <=> Malonyl-CoA. ATP + Acetyl-CoA + HCO3- <=> ADP + Orthophosphate + Malonyl-CoA (R00742, EC 6.4.1.2). Catalysed by acetyl-CoA carboxylase, biotin carboxylase subunit: accC (RCAP_rcc02602); acetyl-CoA carboxylase carboxyl transferase subunit alpha: accA (RCAP_rcc03165); acetyl-CoA carboxylase carboxyl transferase subunit beta: accD (RCAP_rcc00236); acetyl-CoA carboxylase biotin carboxyl carrier protein: accB (RCAP_rcc02601).
2) Malonyl-CoA <=> Malonyl-[acyl-carrier protein]. Malonyl-CoA + Acyl-carrier protein <=> CoA + Malonyl-[acyl-carrier protein] (R01626, EC 2.3.1.39). Catalysed by [acyl-carrier-protein] S-malonyltransferase: fabD (RCAP_rcc01675).
3) From the substrate of step 1: Acetyl-CoA <=> Acetyl-[acyl-carrier protein]. Reaction R01624. No gene is listed for this step.
4) Acetyl-[acyl-carrier protein] + Malonyl-[acyl-carrier protein] <=> Acetoacetyl-[acp]. Reaction R04355 (fabB, fabF1), as in step 1 of reaction sequence 1.
Alternative to steps 3-4: Acetyl-CoA + Malonyl-[acyl-carrier protein] <=> Acetoacetyl-[acp]. Acetyl-CoA + Malonyl-[acyl-carrier protein] <=> Acetoacetyl-[acp] + CoA + CO2 (R10707, EC 2.3.1.180). Catalysed by 3-oxoacyl-[acyl-carrier-protein] synthase III: fabH2 (RCAP_rcc01911).

[Reaction sequence 34]
1) Pyruvate + Thiamin diphosphate => 2-(alpha-Hydroxyethyl)thiamine diphosphate. Pyruvate + Thiamin diphosphate <=> 2-(alpha-Hydroxyethyl)thiamine diphosphate + CO2 (R00014, EC 1.2.4.1, 2.2.1.6). Catalysed by pyruvate dehydrogenase E1 component subunit alpha: pdhA (RCAP_rcc01705); pyruvate dehydrogenase E1 component subunit beta: pdhB (RCAP_rcc01704); acetolactate synthase I/II/III large subunit: ilvI; acetolactate synthase I/III small subunit: ilvH.
2) 2-(alpha-Hydroxyethyl)thiamine diphosphate + Enzyme N6-(lipoyl)lysine <=> [Dihydrolipoyllysine-residue acetyltransferase] S-acetyldihydrolipoyllysine + Thiamin diphosphate (R03270, EC 1.2.4.1). Catalysed by pyruvate dehydrogenase E1 component subunit alpha: pdhA; pyruvate dehydrogenase E1 component subunit beta: pdhB.
3) [Dihydrolipoyllysine-residue acetyltransferase] S-acetyldihydrolipoyllysine => Acetyl-CoA + Enzyme N6-(dihydrolipoyl)lysine. Acetyl-CoA + Enzyme N6-(dihydrolipoyl)lysine <=> CoA + [Dihydrolipoyllysine-residue acetyltransferase] S-acetyldihydrolipoyllysine (R02569, EC 2.3.1.12). Catalysed by pyruvate dehydrogenase E2 component (dihydrolipoyllysine-residue acetyltransferase): pdhC (RCAP_rcc01703).
Alternative to steps 1-3: Pyruvate <=> Acetyl-CoA. Pyruvate + CoA + NAD+ <=> Acetyl-CoA + CO2 + NADH + H+ (R00209, EC 1.2.1.104). Catalysed by pyruvate dehydrogenase E1 component subunit alpha: pdhA; pyruvate dehydrogenase E1 component subunit beta: pdhB; dihydrolipoyl dehydrogenase: lpdA1, lpdA2; pyruvate dehydrogenase E2 component (dihydrolipoyllysine-residue acetyltransferase): pdhC. Alternatively: 2 Reduced ferredoxin + Acetyl-CoA + CO2 + 2 H+ <=> 2 Oxidized ferredoxin + Pyruvate + CoA (R01196, EC 1.2.7.1). Catalysed by pyruvate-ferredoxin/flavodoxin oxidoreductase: nifJ (RCAP_rcc01728). Alternatively: Pyruvate + CoA + Oxidized flavodoxin <=> Acetyl-CoA + CO2 + Reduced flavodoxin (R10866, EC 1.2.8.1). Catalysed by pyruvate-ferredoxin/flavodoxin oxidoreductase: nifJ.
4) Enzyme N6-(dihydrolipoyl)lysine <=> Enzyme N6-(lipoyl)lysine. Reaction R07618 (lpdA1, lpdA2), as in step 6 of reaction sequence 4.

[Reaction sequence 35]
1) D-Glucose 1-phosphate <=> dTDP-glucose. dTTP + D-Glucose 1-phosphate <=> Diphosphate + dTDP-glucose (R02328, EC 2.7.7.24). Catalysed by glucose-1-phosphate thymidylyltransferase: rfbA (RCAP_rcc00173).
2) dTDP-glucose <=> dTDP-4-oxo-6-deoxy-D-glucose. dTDP-glucose <=> dTDP-4-oxo-6-deoxy-D-glucose + H2O (R06513, EC 4.2.1.46). Catalysed by dTDP-glucose 4,6-dehydratase: rfbB (RCAP_rcc00176).
3) dTDP-4-oxo-6-deoxy-D-glucose <=> dTDP-4-dehydro-beta-L-rhamnose (R06514, EC 5.1.3.13). Catalysed by dTDP-4-dehydrorhamnose 3,5-epimerase: rfbC (RCAP_rcc00177).
4) dTDP-4-dehydro-beta-L-rhamnose <=> dTDP-L-rhamnose. dTDP-L-rhamnose + NADP+ <=> dTDP-4-dehydro-beta-L-rhamnose + NADPH + H+ (R02777, EC 1.1.1.133). Catalysed by dTDP-4-dehydrorhamnose reductase: rfbD (RCAP_rcc00174).

[Reaction sequence 36 (genes listed for only part of it)]
1) D-Glucose 1-phosphate <=> UDP-glucose. UTP + D-Glucose 1-phosphate <=> Diphosphate + UDP-glucose (R00289, EC 2.7.7.9). Catalysed by UTP--glucose-1-phosphate uridylyltransferase: galU (RCAP_rcc00125).
2) UDP-glucose <=> Amylose. Reaction R00292. No gene is listed for this step.
3) From the substrate of step 1: D-Glucose 1-phosphate <=> ADP-glucose. ATP + D-Glucose 1-phosphate <=> Diphosphate + ADP-glucose (R00948, EC 2.7.7.27). Catalysed by glucose-1-phosphate adenylyltransferase: glgC (RCAP_rcc01840).
4) ADP-glucose <=> Amylose. ADP-glucose + Amylose <=> ADP + Amylose (R02421, EC 2.4.1.21). Catalysed by starch synthase: glgA (RCAP_rcc01839).
5) Amylose <=> Starch (R02110, EC 2.4.1.18). Catalysed by 1,4-alpha-glucan branching enzyme: glgB (RCAP_rcc01841).

[Reaction sequence 37]
1) Octanoyl-[acp] <=> [Lipoyl-carrier protein E2]-N6-octanoyl-L-lysine. Octanoyl-[acp] + Lipoyl-carrier protein E2 <=> [Lipoyl-carrier protein E2]-N6-octanoyl-L-lysine + Acyl-carrier protein (R12427, EC 2.3.1.181). Catalysed by lipoyl(octanoyl) transferase: lipB (RCAP_rcc01241).
2) [Lipoyl-carrier protein E2]-N6-octanoyl-L-lysine <=> Enzyme N6-(dihydrolipoyl)lysine. [Lipoyl-carrier protein E2]-N6-octanoyl-L-lysine + [Fe-S] cluster scaffold protein carrying a [4Fe-4S]2+ cluster + 2 S-Adenosyl-L-methionine + 2 Reduced [2Fe-2S] ferredoxin + 8 H+ <=> Enzyme N6-(dihydrolipoyl)lysine + [Fe-S] cluster scaffold protein + 2 Hydrogen sulfide + 4 Fe2+ + 2 L-Methionine + 2 5'-Deoxyadenosine + 2 Oxidized [2Fe-2S] ferredoxin (R12423, EC 2.8.1.8). Catalysed by lipoyl synthase: lipA (RCAP_rcc01864).
3) From the substrate of step 1: Octanoyl-[acp] <=> [Glycine cleavage system H]-N6-octanoyl-L-lysine. Octanoyl-[acp] + Glycine cleavage system H <=> [Glycine cleavage system H]-N6-octanoyl-L-lysine + Acyl-carrier protein (R12428, EC 2.3.1.181). Catalysed by lipoyl(octanoyl) transferase: lipB.
4) [Glycine cleavage system H]-N6-octanoyl-L-lysine <=> Dihydrolipoylprotein. [Glycine cleavage system H]-N6-octanoyl-L-lysine + [Fe-S] cluster scaffold protein carrying a [4Fe-4S]2+ cluster + 2 S-Adenosyl-L-methionine + 2 Reduced [2Fe-2S] ferredoxin + 8 H+ <=> Dihydrolipoylprotein + [Fe-S] cluster scaffold protein + 2 Hydrogen sulfide + 4 Fe2+ + 2 L-Methionine + 2 5'-Deoxyadenosine + 2 Oxidized [2Fe-2S] ferredoxin (R12424, EC 2.8.1.8). Catalysed by lipoyl synthase: lipA.

[Reaction sequence 38]
1) GMP <=> Guanosine. GMP + H2O <=> Guanosine + Orthophosphate (R01227, EC 3.1.3.5). Catalysed by 5'/3'-nucleotidase: surE; 5'-nucleotidase / UDP-sugar diphosphatase: ushA.
2) Guanosine <=> Guanine. Guanosine + Orthophosphate <=> Guanine + alpha-D-Ribose 1-phosphate (R02147, EC 2.4.2.1). Catalysed by purine-nucleoside phosphorylase: punA; purine-nucleoside/S-methyl-5'-thioadenosine phosphorylase / adenosine deaminase: RCAP_rcc02805.
3) Guanine <=> Xanthine. Guanine + H2O <=> Xanthine + Ammonia (R01676, EC 3.5.4.3). Catalysed by guanine deaminase: guaD (RCAP_rcc00876).
4) Xanthine <=> Urate. Reaction R02103 (xdhA, xdhB), as in step 7 of reaction sequence 19.

[Reaction sequence 39]
1) 5-(2-Hydroxyethyl)-4-methylthiazole <=> 4-Methyl-5-(2-phosphooxyethyl)thiazole. ATP + 5-(2-Hydroxyethyl)-4-methylthiazole <=> ADP + 4-Methyl-5-(2-phosphooxyethyl)thiazole (R04448, EC 2.7.1.50). Catalysed by hydroxyethylthiazole kinase: thiM (RCAP_rcc02850).
2) New starting compound: 4-Amino-5-hydroxymethyl-2-methylpyrimidine <=> 4-Amino-2-methyl-5-(phosphooxymethyl)pyrimidine. ATP + 4-Amino-5-hydroxymethyl-2-methylpyrimidine <=> ADP + 4-Amino-2-methyl-5-(phosphooxymethyl)pyrimidine (R03471, EC 2.7.1.49). Catalysed by hydroxymethylpyrimidine/phosphomethylpyrimidine kinase: thiD (RCAP_rcc02852).
3) 4-Amino-2-methyl-5-(phosphooxymethyl)pyrimidine <=> 4-Amino-5-hydroxymethyl-2-methylpyrimidine diphosphate. ATP + 4-Amino-2-methyl-5-(phosphooxymethyl)pyrimidine <=> ADP + 4-Amino-5-hydroxymethyl-2-methylpyrimidine diphosphate (R04509, EC 2.7.4.7). Catalysed by hydroxymethylpyrimidine/phosphomethylpyrimidine kinase: thiD.
4) 4-Amino-5-hydroxymethyl-2-methylpyrimidine diphosphate + 4-Methyl-5-(2-phosphooxyethyl)thiazole <=> Thiamin monophosphate. 4-Amino-5-hydroxymethyl-2-methylpyrimidine diphosphate + 4-Methyl-5-(2-phosphooxyethyl)thiazole <=> Diphosphate + Thiamin monophosphate (R03223, EC 2.5.1.3). Catalysed by thiamine-phosphate pyrophosphorylase: RCAP_rcc01605, thiE (RCAP_rcc02851).

[Reaction sequence 40]
1) 3-Phospho-D-glycerate <=> 3-Phosphonooxypyruvate. 3-Phospho-D-glycerate + NAD+ <=> 3-Phosphonooxypyruvate + NADH + H+ (R01513, EC 1.1.1.95). Catalysed by D-3-phosphoglycerate dehydrogenase / 2-oxoglutarate reductase: serA (RCAP_rcc03447).
2) 3-Phosphonooxypyruvate <=> O-Phospho-L-serine. O-Phospho-L-serine + 2-Oxoglutarate <=> 3-Phosphonooxypyruvate + L-Glutamate (R04173, EC 2.6.1.52). Catalysed by phosphoserine aminotransferase: serC (RCAP_rcc03446).
3) O-Phospho-L-serine <=> L-Serine. O-Phospho-L-serine + H2O <=> L-Serine + Orthophosphate (R00582, EC 3.1.3.3). Catalysed by phosphoserine phosphatase: serB (RCAP_rcc03445).

[Reaction sequence 41]
1) Dimethylallyl diphosphate + Isopentenyl diphosphate <=> Geranyl diphosphate. Dimethylallyl diphosphate + Isopentenyl diphosphate <=> Diphosphate + Geranyl diphosphate (R01658, EC 2.5.1.1). Catalysed by farnesyl diphosphate synthase: ispA (RCAP_rcc03461); geranylgeranyl diphosphate synthase, type II: crtE (RCAP_rcc00684).
2) Geranyl diphosphate + Isopentenyl diphosphate <=> trans,trans-Farnesyl diphosphate. Geranyl diphosphate + Isopentenyl diphosphate <=> Diphosphate + trans,trans-Farnesyl diphosphate (R02003, EC 2.5.1.10). Catalysed by farnesyl diphosphate synthase: ispA; geranylgeranyl diphosphate synthase, type II: crtE.
3) trans,trans-Farnesyl diphosphate + Isopentenyl diphosphate <=> Geranylgeranyl diphosphate. trans,trans-Farnesyl diphosphate + Isopentenyl diphosphate <=> Diphosphate + Geranylgeranyl diphosphate (R02061, EC 2.5.1.29). Catalysed by geranylgeranyl diphosphate synthase, type II: crtE.

[Reaction sequence 42]
1) L-Glutamate <=> L-Glutamyl 5-phosphate. ATP + L-Glutamate <=> ADP + L-Glutamyl 5-phosphate (R00239, EC 2.7.2.11). Catalysed by glutamate 5-kinase: proB (RCAP_rcc02295).
2) L-Glutamyl 5-phosphate <=> L-Glutamate 5-semialdehyde. L-Glutamate 5-semialdehyde + Orthophosphate + NADP+ <=> L-Glutamyl 5-phosphate + NADPH + H+ (R03313, EC 1.2.1.41). Catalysed by glutamate-5-semialdehyde dehydrogenase: proA (RCAP_rcc03001).
3) L-Glutamate 5-semialdehyde <=> (S)-1-Pyrroline-5-carboxylate. L-Glutamate 5-semialdehyde <=> (S)-1-Pyrroline-5-carboxylate + H2O (R03314). Non-enzymatic.
4) (S)-1-Pyrroline-5-carboxylate <=> L-Proline. L-Proline + NADP+ <=> (S)-1-Pyrroline-5-carboxylate + NADPH + H+ (R01251, EC 1.5.1.2). Catalysed by pyrroline-5-carboxylate reductase: RCAP_rcc01108, proC (RCAP_rcc01148).

[Reaction sequence 43]
1) Choline <=> Betaine aldehyde. Choline + Acceptor <=> Betaine aldehyde + Reduced acceptor (R01025, EC 1.1.99.1). Catalysed by choline dehydrogenase: betA (RCAP_rcc00898).
2) Betaine aldehyde <=> Betaine. Betaine aldehyde + NAD+ + H2O <=> Betaine + NADH + 2 H+ (R02565, EC 1.2.1.8). Catalysed by betaine-aldehyde dehydrogenase: betB (RCAP_rcc00897). Alternatively: Betaine aldehyde + NADP+ + H2O <=> Betaine + NADPH + 2 H+ (R02566, EC 1.2.1.8). Catalysed by betaine-aldehyde dehydrogenase: betB.

[Reaction sequence 44]
1) Phosphatidylethanolamine <=> Phosphatidyl-N-methylethanolamine. S-Adenosyl-L-methionine + Phosphatidylethanolamine <=> S-Adenosyl-L-homocysteine + Phosphatidyl-N-methylethanolamine (R02056, EC 2.1.1.17). Catalysed by phosphatidylethanolamine/phosphatidyl-N-methylethanolamine N-methyltransferase: pmtA (RCAP_rcc00559).
2) Phosphatidyl-N-methylethanolamine <=> Phosphatidyl-N-dimethylethanolamine. S-Adenosyl-L-methionine + Phosphatidyl-N-methylethanolamine <=> S-Adenosyl-L-homocysteine + Phosphatidyl-N-dimethylethanolamine (R03424, EC 2.1.1.71). Catalysed by phosphatidylethanolamine/phosphatidyl-N-methylethanolamine N-methyltransferase: pmtA.
3) Phosphatidyl-N-dimethylethanolamine <=> Phosphatidylcholine. S-Adenosyl-L-methionine + Phosphatidyl-N-dimethylethanolamine <=> S-Adenosyl-L-homocysteine + Phosphatidylcholine (R01320, EC 2.1.1.71). Catalysed by phosphatidylethanolamine/phosphatidyl-N-methylethanolamine N-methyltransferase: pmtA.

[Reaction sequence 45]
1) Phosphatidate <=> CDP-diacylglycerol. CTP + Phosphatidate <=> Diphosphate + CDP-diacylglycerol (R01799, EC 2.7.7.41). Catalysed by phosphatidate cytidylyltransferase: cdsA1 (RCAP_rcc01628), cdsA2 (RCAP_rcc01702).
2) CDP-diacylglycerol <=> Phosphatidylserine. CDP-diacylglycerol + L-Serine <=> CMP + Phosphatidylserine (R01800, EC 2.7.8.8). Catalysed by CDP-diacylglycerol---serine O-phosphatidyltransferase: pssA (RCAP_rcc00916).
3) Phosphatidylserine <=> Phosphatidylethanolamine. Phosphatidylserine <=> Phosphatidylethanolamine + CO2 (R02055, EC 4.1.1.65). Catalysed by phosphatidylserine decarboxylase: psd (RCAP_rcc00915).

[Reaction sequence 46]
1) Carbamoyl phosphate + L-Ornithine <=> L-Citrulline. Carbamoyl phosphate + L-Ornithine <=> Orthophosphate + L-Citrulline (R01398, EC 2.1.3.3). Catalysed by ornithine carbamoyltransferase: argF (RCAP_rcc03134).
2) L-Citrulline + L-Aspartate <=> N-(L-Arginino)succinate. ATP + L-Citrulline + L-Aspartate <=> AMP + Diphosphate + N-(L-Arginino)succinate (R01954, EC 6.3.4.5). Catalysed by argininosuccinate synthase: argG (RCAP_rcc00208).
3) N-(L-Arginino)succinate <=> L-Arginine + Fumarate. N-(L-Arginino)succinate <=> Fumarate + L-Arginine (R01086, EC 4.3.2.1). Catalysed by argininosuccinate lyase: argH1 (RCAP_rcc03174), argH2 (RCAP_rcp00154).

[Reaction sequence 47]
1) D-Fructose 6-phosphate <=> D-Mannose 6-phosphate. D-Mannose 6-phosphate <=> D-Fructose 6-phosphate (R00772, EC 5.3.1.8). Catalysed by mannose-1-phosphate guanylyltransferase / mannose-6-phosphate isomerase: xanB (RCAP_rcc01935).
2) D-Mannose 6-phosphate <=> D-Mannose 1-phosphate (R01818, EC 5.4.2.8). Catalysed by phosphomannomutase: manB (RCAP_rcc01934).
3) D-Mannose 1-phosphate <=> GDP-mannose. GTP + D-Mannose 1-phosphate <=> Diphosphate + GDP-mannose (R00885, EC 2.7.7.13). Catalysed by mannose-1-phosphate guanylyltransferase / mannose-6-phosphate isomerase: xanB.

[Reaction sequence 48]
1) L-Serine <=> O-Acetyl-L-serine. L-Serine + Acetyl-CoA <=> O-Acetyl-L-serine + CoA (R00586, EC 2.3.1.30). Catalysed by serine O-acetyltransferase: cysE1 (RCAP_rcc01700), cysE2 (RCAP_rcc02246).
2) O-Acetyl-L-serine + Hydrogen sulfide <=> L-Cysteine. O-Acetyl-L-serine + Hydrogen sulfide <=> L-Cysteine + Acetate (R00897, EC 2.5.1.47). Catalysed by cysteine synthase: cysK1 (RCAP_rcc02537), cysK2 (RCAP_rcc02955).

[Reaction sequence 49]
1) L-Arginine <=> L-Ornithine. L-Arginine + H2O <=> L-Ornithine + Urea (R00551, EC 3.5.3.1). Catalysed by arginase: arcA (RCAP_rcc02114).
2) L-Ornithine <=> Putrescine. L-Ornithine <=> Putrescine + CO2 (R00670, EC 4.1.1.17). Catalysed by ornithine decarboxylase: ldc (RCAP_rcc00493).

[Reaction sequence 50]
1) L-Glutamate <=> gamma-L-Glutamyl-L-cysteine. ATP + L-Glutamate + L-Cysteine <=> ADP + Orthophosphate + gamma-L-Glutamyl-L-cysteine (R00894, EC 6.3.2.2). Catalysed by glutamate---cysteine ligase: gshA (RCAP_rcc00384).
2) gamma-L-Glutamyl-L-cysteine <=> Glutathione. ATP + gamma-L-Glutamyl-L-cysteine + Glycine <=> ADP + Orthophosphate + Glutathione (R00497, EC 6.3.2.3). Catalysed by glutathione synthase: gshB (RCAP_rcc00462).

[Reaction sequence 51]
1) Acetyl-CoA <=> Acetyl phosphate. Acetyl-CoA + Orthophosphate <=> CoA + Acetyl phosphate (R00230, EC 2.3.1.8). Catalysed by putative phosphotransacetylase: pduL (RCAP_rcc02206).
2) Acetyl phosphate <=> Acetate. ATP + Acetate <=> ADP + Acetyl phosphate (R00315, EC 2.7.2.1). Catalysed by acetate kinase: ackA1 (RCAP_rcc00833), ackA2 (RCAP_rcc02214), ackA3 (RCAP_rcc03373).

[Reaction sequence 52]
1) (S)-Malate <=> Pyruvate + CO2. (S)-Malate + NADP+ <=> Pyruvate + CO2 + NADPH + H+ (R00216, EC 1.1.1.40). Catalysed by malate dehydrogenase (oxaloacetate-decarboxylating)(NADP+): maeB1 (RCAP_rcc00443), maeB2 (RCAP_rcc03496).
2) Pyruvate <=> Phosphoenolpyruvate. ATP + Pyruvate + Orthophosphate <=> AMP + Phosphoenolpyruvate + Diphosphate (R00206, EC 2.7.9.1). Catalysed by pyruvate, orthophosphate dikinase: ppdK (RCAP_rcc01208).

[Reaction sequence 53]
1) L-Proline <=> (S)-1-Pyrroline-5-carboxylate. L-Proline + Quinone <=> (S)-1-Pyrroline-5-carboxylate + Hydroquinone (R01253, EC 1.5.5.2). Catalysed by RHH-type transcriptional regulator, proline utilization regulon repressor / proline dehydrogenase / delta 1-pyrroline-5-carboxylate dehydrogenase: putA (RCAP_rcc02647).
2) (S)-1-Pyrroline-5-carboxylate <=> L-Glutamate 5-semialdehyde. L-Glutamate 5-semialdehyde <=> (S)-1-Pyrroline-5-carboxylate + H2O (R03314). Non-enzymatic.
3) L-Glutamate 5-semialdehyde <=> L-Glutamate. L-Glutamate 5-semialdehyde + NADP+ + H2O <=> L-Glutamate + NADPH + H+ (R13148, EC 1.2.1.88). Catalysed by RHH-type transcriptional regulator, proline utilization regulon repressor / proline dehydrogenase / delta 1-pyrroline-5-carboxylate dehydrogenase: putA.

[Reaction sequence 54]
1) UDP-glucose <=> UDP-glucuronate. UDP-glucose + H2O + 2 NAD+ <=> UDP-glucuronate + 2 NADH + 2 H+ (R00286, EC 1.1.1.22). Catalysed by UDPglucose 6-dehydrogenase: ugd (RCAP_rcc01383).
2) UDP-glucuronate <=> UDP-D-galacturonate (R01385, EC 5.1.3.6). Catalysed by UDP-glucuronate 4-epimerase: lspL1 (RCAP_rcc01083), lspL2 (RCAP_rcc01952).

[Reaction sequence 55 (genes listed for only part of it)]
1) Acetyl-CoA <=> Malonyl-CoA. Reaction R00742 (accC, accA, accD, accB), as in step 1 of reaction sequence 33.
2) Malonyl-CoA <=> 3-Oxopropanoate. Reaction R00740. No gene is listed for this step.
3) 3-Oxopropanoate <=> 3-Hydroxypropanoate. Reaction R09289. No gene is listed for this step.
4) 3-Hydroxypropanoate <=> 3-Hydroxypropionyl-CoA. Reaction R09286. No gene is listed for this step.
5) 3-Hydroxypropionyl-CoA <=> Propenoyl-CoA. 3-Hydroxypropionyl-CoA <=> Propenoyl-CoA + H2O (R03045, EC 4.2.1.17). Catalysed by 3-hydroxyacyl-CoA dehydrogenase / enoyl-CoA hydratase / 3-hydroxybutyryl-CoA epimerase: fadB (RCAP_rcc00520).
6) Propenoyl-CoA <=> Propanoyl-CoA. Reaction R00919. No gene is listed for this step.
7) Propanoyl-CoA <=> (S)-Methylmalonyl-CoA. Reaction R01859 (pccA, pccB), as in step 12 of reaction sequence 2.
8) (S)-Methylmalonyl-CoA <=> (R)-Methylmalonyl-CoA. Reaction R02765 (RCAP_rcc00538), as in step 13 of reaction sequence 2.
9) (R)-Methylmalonyl-CoA <=> Succinyl-CoA. Reaction R00833 (bhbA), as in step 14 of reaction sequence 2.
10) Succinyl-CoA <=> Succinate. Reaction R00406. No gene is listed for this step.
11) Succinate <=> Fumarate. Reaction R02164 (sdhA, sdhB, sdhC, sdhD), as in step 8 of reaction sequence 4.
12) Fumarate <=> (S)-Malate. Reaction R01082 (fumC), as in step 9 of reaction sequence 4.
13) (S)-Malate <=> L-Malyl-CoA. Reaction R00406. No gene is listed for this step.
14) L-Malyl-CoA <=> Acetyl-CoA + Glyoxylate. Reaction R00473 (citE2), as in step 10 of reaction sequence 2.
15) From the product of step 6: Propanoyl-CoA <=> L-erythro-3-Methylmalyl-CoA. Reaction R00934 (citE2), as in step 9 of reaction sequence 2.
16) L-erythro-3-Methylmalyl-CoA <=> 2-Methylfumaryl-CoA. Reaction R05076 (maoC), as in step 8 of reaction sequence 2.
17) 2-Methylfumaryl-CoA <=> 3-Methylfumaryl-CoA. Reaction R09283. No gene is listed for this step.
18) 3-Methylfumaryl-CoA <=> (3S)-Citramalyl-CoA. Reaction R09282. No gene is listed for this step.
19) (3S)-Citramalyl-CoA <=> Acetyl-CoA + Pyruvate (R00237, EC 4.1.3.25). Catalysed by malyl-CoA/(S)-citramalyl-CoA lyase: citE2.

[Reaction sequence 56 (genes listed for only part of it)]
1) GTP <=> Formamidopyrimidine nucleoside triphosphate. GTP + H2O <=> Formamidopyrimidine nucleoside triphosphate (R00428, EC 3.5.4.16). Catalysed by GTP cyclohydrolase IB: RCAP_rcc01493.
2) Formamidopyrimidine nucleoside triphosphate <=> 2,5-Diaminopyrimidine nucleoside triphosphate. Formamidopyrimidine nucleoside triphosphate + H2O <=> 2,5-Diaminopyrimidine nucleoside triphosphate + Formate (R05046, EC 3.5.4.16). Catalysed by GTP cyclohydrolase IB: RCAP_rcc01493.
3) 2,5-Diaminopyrimidine nucleoside triphosphate <=> 2,5-Diamino-6-(5'-triphosphoryl-3',4'-trihydroxy-2'-oxopentyl)-amino-4-oxopyrimidine (R05048, EC 3.5.4.16). Catalysed by GTP cyclohydrolase IB: RCAP_rcc01493.
4) 2,5-Diamino-6-(5'-triphosphoryl-3',4'-trihydroxy-2'-oxopentyl)-amino-4-oxopyrimidine <=> 7,8-Dihydroneopterin 3'-triphosphate. 7,8-Dihydroneopterin 3'-triphosphate + H2O <=> 2,5-Diamino-6-(5'-triphosphoryl-3',4'-trihydroxy-2'-oxopentyl)-amino-4-oxopyrimidine (R04639, EC 3.5.4.16). Catalysed by GTP cyclohydrolase IB: RCAP_rcc01493.
5) 7,8-Dihydroneopterin 3'-triphosphate <=> Dihydroneopterin phosphate. Reaction R04638. No gene is listed for this step.
6) Dihydroneopterin phosphate <=> 7,8-Dihydroneopterin. Reaction R04621. No gene is listed for this step.
Alternative to steps 5-6: 7,8-Dihydroneopterin 3'-triphosphate <=> 7,8-Dihydroneopterin. 7,8-Dihydroneopterin 3'-triphosphate + 3 H2O <=> 7,8-Dihydroneopterin + 3 Orthophosphate (R04620, EC 3.1.3.1). Catalysed by alkaline phosphatase: phoA (RCAP_rcc00136).
7) 7,8-Dihydroneopterin <=> 6-(Hydroxymethyl)-7,8-dihydropterin. 7,8-Dihydroneopterin <=> Glycolaldehyde + 6-(Hydroxymethyl)-7,8-dihydropterin (R03504, EC 4.1.2.25). Catalysed by 7,8-dihydroneopterin aldolase/epimerase/oxygenase: folB (RCAP_rcc01210).
8) 6-(Hydroxymethyl)-7,8-dihydropterin <=> 6-Hydroxymethyl-7,8-dihydropterin diphosphate. ATP + 6-(Hydroxymethyl)-7,8-dihydropterin <=> AMP + 6-Hydroxymethyl-7,8-dihydropterin diphosphate (R03503, EC 2.7.6.3). Catalysed by 2-amino-4-hydroxy-6-hydroxymethyldihydropteridine diphosphokinase: folK (RCAP_rcc03319).
9) From the product of step 7: 6-(Hydroxymethyl)-7,8-dihydropterin <=> Dihydropteroate. 6-(Hydroxymethyl)-7,8-dihydropterin + 4-Aminobenzoate <=> Dihydropteroate + H2O (R03066, EC 2.5.1.15). Catalysed by dihydropteroate synthase: folP (RCAP_rcc01211).
10) From the product of step 8: 6-Hydroxymethyl-7,8-dihydropterin diphosphate <=> Dihydropteroate. 6-Hydroxymethyl-7,8-dihydropterin diphosphate + 4-Aminobenzoate <=> Diphosphate + Dihydropteroate (R03067, EC 2.5.1.15). Catalysed by dihydropteroate synthase: folP.
11) Dihydropteroate <=> Dihydrofolate. ATP + Dihydropteroate + L-Glutamate <=> ADP + Orthophosphate + Dihydrofolate (R02237, EC 6.3.2.12, 6.3.2.17). Catalysed by dihydrofolate synthase / folylpolyglutamate synthase: folC (RCAP_rcc00235).
12) Dihydrofolate <=> Tetrahydrofolate. Reaction R00936 or R00939. No gene is listed for this step.

[Reaction sequence 57 (genes listed for only part of it)]
1) beta-D-Glucose 6-phosphate <=> D-Glucono-1,5-lactone 6-phosphate. Reaction R02736 (zwf), as in step 1 of reaction sequence 30. Alternatively: beta-D-Glucose 6-phosphate + NAD+ <=> D-Glucono-1,5-lactone 6-phosphate + NADH + H+ (R10907, EC 1.1.1.363). Catalysed by glucose-6-phosphate 1-dehydrogenase: zwf.
2) D-Glucono-1,5-lactone 6-phosphate <=> 6-Phospho-D-gluconate. Reaction R02035 (pgl), as in step 2 of reaction sequence 30.
3) 6-Phospho-D-gluconate <=> D-Ribulose 5-phosphate. Reaction R01528 or R10221. No gene is listed for this step.
4) D-Ribulose 5-phosphate <=> D-Xylulose 5-phosphate. Reaction R01529 (rpe1, rpe2), as in step 13 of reaction sequence 3.
5) From the product of step 3: D-Ribulose 5-phosphate <=> D-Ribose 5-phosphate. Reaction R01056 (rpiA), as in step 12 of reaction sequence 3.

The pathway described above: Metabolic pathways - Rhodobacter capsulatus
KEGG pathway rcp01100
